A KEGG organism pathway
Organism: Mycobacterium tuberculosis variant bovis BCG Tokyo 172 (Prokaryotes > Bacteria > Actinomycetota > Mycobacterium)
Derived from the reference map by orthology, which does not show that the pathway is active here.

Genes:
  rne (JTY_2458): putative ribonuclease E [K08300; EC 3.1.26.12]
  eno (JTY_1052): phosphopyruvate hydratase [K01689; EC 4.2.1.11]
  gpsI (JTY_2795): polyribonucleotide phosphorylase/polyadenylase [K00962; EC 2.7.7.8]
  deaD (JTY_1288): putative cold-shock dead-box protein a homolog [K05592; EC 5.6.2.7]
  rho (JTY_1332): transcription termination factor [K03628]
  JTY_2762: hypothetical protein [K12574; EC 3.1.-.-]
  dnaK (JTY_0359): putative chaperone protein [K04043]
  groEL (JTY_0449): chaperonin [K04077; EC 5.6.1.7]
  groEL (JTY_3487): chaperonin [K04077; EC 5.6.1.7]
  ppk (JTY_3000): polyphosphate kinase [K00937; EC 2.7.4.1]
  pvdS (JTY_3257): putative transcriptional regulatory protein [K22468; EC 2.7.4.34]
  pcnA (JTY_3966): poly(A) polymerase [K00974; EC 2.7.7.72, 3.1.3.-, 3.1.4.-]

This pathway is RNA degradation - Mycobacterium tuberculosis variant bovis BCG Tokyo 172.
KEGG pathway mbt03018
Class: Genetic Information Processing > Folding, sorting and degradation
